# Metabolic pathways - Xanthomonas hortorum pv. gardneri (part 3 of 8)
KEGG pathway xga01100
Organism: Xanthomonas hortorum pv. gardneri (Prokaryotes > Bacteria > other Gammaproteobacteria > Xanthomonas)
Derived from the reference map by orthology, which does not show that the pathway is active here.

## Threonine biosynthesis, aspartate => homoserine => threonine (module M00018, complete in this genome)
(4) L-Homoserine <=> O-Phospho-L-homoserine. ATP + L-Homoserine <=> ADP + O-Phospho-L-homoserine (R01771, EC 2.7.1.39). Catalysed by homoserine kinase: BI317_13660.
(5) O-Phospho-L-homoserine <=> L-Threonine. O-Phospho-L-homoserine + H2O <=> L-Threonine + Orthophosphate (R01466, EC 4.2.3.1). Catalysed by threonine synthase: BI317_13650.

## Pyrimidine deoxyribonucleotide biosynthesis, UDP => dTTP (module M00938, complete in this genome)
(1) UDP <=> dUDP. Reaction R02018 (BI317_02290, BI317_02300), as in step 7 of module M00053.
(2) dUDP <=> dUTP. Reaction R02331 (BI317_12710), as in step 8 of module M00053.
(3) dUTP <=> dUMP. dUTP + H2O <=> dUMP + Diphosphate (R02100, EC 3.6.1.23). Catalysed by dUTP diphosphatase: BI317_02955.
(4) dUMP <=> dTMP. dUMP + 5,10-Methylenetetrahydrofolate <=> Dihydrofolate + dTMP (R02101, EC 2.1.1.45). Catalysed by thymidylate synthase: BI317_05095.
(5) dTMP <=> dTDP. ATP + dTMP <=> ADP + dTDP (R02094, EC 2.7.4.9). Catalysed by dTMP kinase: BI317_02595.
(6) dTDP <=> dTTP. ATP + dTDP <=> ADP + dTTP (R02093, EC 2.7.4.6). Catalysed by nucleoside-diphosphate kinase: BI317_12710.

## Adenine ribonucleotide degradation, AMP => Urate (module M00958, complete in this genome)
(1) AMP <=> IMP. Reaction R00181. No gene is listed for this step.
(2) IMP <=> Inosine. IMP + H2O <=> Inosine + Orthophosphate (R01126, EC 3.1.3.5). Catalysed by 5'-nucleotidase: BI317_15220; 5'/3'-nucleotidase: BI317_14455.
(3) From the substrate of step 1: AMP <=> Adenosine. AMP + H2O <=> Adenosine + Orthophosphate (R00183, EC 3.1.3.5). Catalysed by 5'-nucleotidase: BI317_15220; 5'/3'-nucleotidase: BI317_14455.
(4) Adenosine <=> Inosine. Adenosine + H2O <=> Inosine + Ammonia (R01560, EC 3.5.4.4). Catalysed by purine-nucleoside/S-methyl-5'-thioadenosine phosphorylase / adenosine deaminase: BI317_18080.
(5) Inosine <=> Hypoxanthine. Inosine + Orthophosphate <=> Hypoxanthine + alpha-D-Ribose 1-phosphate (R01863, EC 2.4.2.1). Catalysed by purine-nucleoside/S-methyl-5'-thioadenosine phosphorylase / adenosine deaminase: BI317_18080.
(6) Hypoxanthine <=> Xanthine. Hypoxanthine + NAD+ + H2O <=> Xanthine + NADH + H+ (R01768, EC 1.17.1.4). Catalysed by xanthine dehydrogenase YagR molybdenum-binding subunit: BI317_06935, BI317_14790; xanthine dehydrogenase YagS FAD-binding subunit: BI317_06940, BI317_14795; xanthine dehydrogenase YagT iron-sulfur-binding subunit: BI317_06945, BI317_14800.
(7) Xanthine <=> Urate. Xanthine + NAD+ + H2O <=> Urate + NADH + H+ (R02103, EC 1.17.1.4). Catalysed by xanthine dehydrogenase YagR molybdenum-binding subunit: BI317_06935, BI317_14790; xanthine dehydrogenase YagS FAD-binding subunit: BI317_06940, BI317_14795; xanthine dehydrogenase YagT iron-sulfur-binding subunit: BI317_06945, BI317_14800.

## Guanine ribonucleotide biosynthesis, IMP => GDP,GTP (module M00050, complete in this genome)
(1) IMP <=> Xanthosine 5'-phosphate. IMP + NAD+ + H2O <=> Xanthosine 5'-phosphate + NADH + H+ (R01130, EC 1.1.1.205). Catalysed by IMP dehydrogenase: BI317_11730.
(2) Xanthosine 5'-phosphate <=> GMP. ATP + Xanthosine 5'-phosphate + Ammonia <=> AMP + Diphosphate + GMP (R01230, EC 6.3.5.2). Catalysed by GMP synthase (glutamine-hydrolysing): BI317_01645, BI317_11735. Alternatively: ATP + Xanthosine 5'-phosphate + L-Glutamine + H2O <=> AMP + Diphosphate + GMP + L-Glutamate (R01231, EC 6.3.5.2). Catalysed by GMP synthase (glutamine-hydrolysing): BI317_01645, BI317_11735.
(3) GMP <=> GDP. ATP + GMP <=> ADP + GDP (R00332, EC 2.7.4.8). Catalysed by guanylate kinase: BI317_19070.
(4) GDP <=> GTP. ATP + GDP <=> ADP + GTP (R00330, EC 2.7.4.6). Catalysed by nucleoside-diphosphate kinase: BI317_12710.

## Pyrimidine ribonucleotide biosynthesis, UMP => UDP/UTP,CDP/CTP (module M00052, complete in this genome)
(1) UMP <=> UDP. ATP + UMP <=> ADP + UDP (R00158, EC 2.7.4.22). Catalysed by uridylate kinase: BI317_08320.
(2) UDP <=> UTP. ATP + UDP <=> ADP + UTP (R00156, EC 2.7.4.6). Catalysed by nucleoside-diphosphate kinase: BI317_12710.
(3) UTP <=> CTP. ATP + UTP + Ammonia <=> ADP + Orthophosphate + CTP (R00571, EC 6.3.4.2). Catalysed by CTP synthase: BI317_14500. Alternatively: ATP + UTP + L-Glutamine + H2O <=> ADP + Orthophosphate + CTP + L-Glutamate (R00573, EC 6.3.4.2). Catalysed by CTP synthase: BI317_14500.
(4) CTP <=> CDP. ATP + CDP <=> ADP + CTP (R00570, EC 2.7.4.6). Catalysed by nucleoside-diphosphate kinase: BI317_12710.

## Glucuronate degradation, glucuronate => pyruvate + glyceraldehyde-3P (module M00061, complete in this genome)
(1) D-Glucuronate <=> D-Fructuronate (R01482, EC 5.3.1.12). Catalysed by glucuronate isomerase: BI317_01495.
(2) D-Fructuronate <=> D-Mannonate. D-Mannonate + NAD+ <=> D-Fructuronate + NADH + H+ (R02454, EC 1.1.1.57). Catalysed by fructuronate reductase: BI317_01550.
(3) D-Mannonate <=> 2-Dehydro-3-deoxy-D-gluconate. D-Mannonate <=> 2-Dehydro-3-deoxy-D-gluconate + H2O (R05606, EC 4.2.1.8). Catalysed by mannonate dehydratase: BI317_01565.
(4) 2-Dehydro-3-deoxy-D-gluconate <=> 2-Dehydro-3-deoxy-6-phospho-D-gluconate. ATP + 2-Dehydro-3-deoxy-D-gluconate <=> ADP + 2-Dehydro-3-deoxy-6-phospho-D-gluconate (R01541, EC 2.7.1.45). Catalysed by 2-dehydro-3-deoxygluconokinase: BI317_01020.
(5) 2-Dehydro-3-deoxy-6-phospho-D-gluconate <=> Pyruvate + D-Glyceraldehyde 3-phosphate. 2-Dehydro-3-deoxy-6-phospho-D-gluconate <=> D-Glyceraldehyde 3-phosphate + Pyruvate (R05605, EC 4.1.2.14). Catalysed by 2-dehydro-3-deoxyphosphogluconate aldolase / (4S)-4-hydroxy-2-oxoglutarate aldolase: BI317_11950.

## Tyrosine degradation, tyrosine => homogentisate (module M00044, complete in this genome)
(1) L-Tyrosine <=> 3-(4-Hydroxyphenyl)pyruvate. L-Tyrosine + 2-Oxoglutarate <=> 3-(4-Hydroxyphenyl)pyruvate + L-Glutamate (R00734, EC 2.6.1.57, 2.6.1.9). Catalysed by histidinol-phosphate aminotransferase: BI317_13610, BI317_15115, BI317_19200; aromatic-amino-acid transaminase: BI317_00900.
(2) 3-(4-Hydroxyphenyl)pyruvate <=> Homogentisate. 3-(4-Hydroxyphenyl)pyruvate + Oxygen <=> Homogentisate + CO2 (R02521, EC 1.13.11.27). Catalysed by 4-hydroxyphenylpyruvate dioxygenase: BI317_21690.
(3) Homogentisate <=> 4-Maleylacetoacetate. Homogentisate + Oxygen <=> 4-Maleylacetoacetate (R02519, EC 1.13.11.5). Catalysed by homogentisate 1,2-dioxygenase: BI317_21680.
(4) 4-Maleylacetoacetate <=> 4-Fumarylacetoacetate (R03181, EC 5.2.1.2). Catalysed by maleylacetoacetate isomerase: BI317_04035.
(5) 4-Fumarylacetoacetate <=> Acetoacetate + Fumarate. Acetoacetate + Fumarate <=> 4-Fumarylacetoacetate + H2O (R01364, EC 3.7.1.2). Catalysed by fumarylacetoacetate (FAA) hydrolase: BI317_04030.

## Histidine degradation, histidine => N-formiminoglutamate => glutamate (module M00045, complete in this genome)
(1) L-Histidine <=> Urocanate. L-Histidine <=> Urocanate + Ammonia (R01168, EC 4.3.1.3). Catalysed by histidine ammonia-lyase: BI317_17040.
(2) Urocanate <=> 4-Imidazolone-5-propanoate. 4-Imidazolone-5-propanoate <=> Urocanate + H2O (R02914, EC 4.2.1.49). Catalysed by urocanate hydratase: BI317_17050.
(3) 4-Imidazolone-5-propanoate <=> N-Formimino-L-glutamate. 4-Imidazolone-5-propanoate + H2O <=> N-Formimino-L-glutamate (R02288, EC 3.5.2.7). Catalysed by imidazolonepropionase: BI317_17035.
(4) N-Formimino-L-glutamate <=> N-Formyl-L-glutamate. N-Formimino-L-glutamate + H2O <=> N-Formyl-L-glutamate + Ammonia (R02286, EC 3.5.3.13). Catalysed by formimidoylglutamate deiminase: BI317_17030.
(5) N-Formyl-L-glutamate <=> L-Glutamate. N-Formyl-L-glutamate + H2O <=> Formate + L-Glutamate (R00525, EC 3.5.1.68). Catalysed by N-formylglutamate deformylase: BI317_17045.

## Pantothenate biosynthesis, valine/L-aspartate => pantothenate (module M00119, complete in this genome)
(1) L-Valine <=> 3-Methyl-2-oxobutanoic acid. Reaction R01214 (BI317_05435), as in step 5 of module M00019.
(2) 3-Methyl-2-oxobutanoic acid <=> 2-Dehydropantoate. 5,10-Methylenetetrahydrofolate + 3-Methyl-2-oxobutanoic acid + H2O <=> Tetrahydrofolate + 2-Dehydropantoate (R01226, EC 2.1.2.11). Catalysed by 3-methyl-2-oxobutanoate hydroxymethyltransferase: BI317_14150.
(3) 2-Dehydropantoate <=> (R)-Pantoate. (R)-Pantoate + NADP+ <=> 2-Dehydropantoate + NADPH + H+ (R02472, EC 1.1.1.169). Catalysed by 2-dehydropantoate 2-reductase: BI317_02335.
(4) New starting compound: L-Aspartate <=> beta-Alanine. L-Aspartate <=> beta-Alanine + CO2 (R00489, EC 4.1.1.11). Catalysed by aspartate 1-decarboxylase: BI317_14140.
(5) (R)-Pantoate + beta-Alanine <=> Pantothenate. ATP + (R)-Pantoate + beta-Alanine <=> AMP + Diphosphate + Pantothenate (R02473, EC 6.3.2.1). Catalysed by pantoate--beta-alanine ligase: BI317_14145.

## Coenzyme A biosynthesis, pantothenate => CoA (module M00120, complete in this genome)
(1) Pantothenate <=> D-4'-Phosphopantothenate. ATP + Pantothenate <=> ADP + D-4'-Phosphopantothenate (R03018, EC 2.7.1.33). Catalysed by type III pantothenate kinase: BI317_02580.
(2) D-4'-Phosphopantothenate <=> (R)-4'-Phosphopantothenoyl-L-cysteine. CTP + D-4'-Phosphopantothenate + L-Cysteine <=> CMP + Diphosphate + (R)-4'-Phosphopantothenoyl-L-cysteine (R04231, EC 6.3.2.5). Catalysed by phosphopantothenoylcysteine decarboxylase / phosphopantothenate---cysteine ligase: BI317_02950.
(3) (R)-4'-Phosphopantothenoyl-L-cysteine <=> Pantetheine 4'-phosphate. (R)-4'-Phosphopantothenoyl-L-cysteine <=> Pantetheine 4'-phosphate + CO2 (R03269, EC 4.1.1.36). Catalysed by phosphopantothenoylcysteine decarboxylase / phosphopantothenate---cysteine ligase: BI317_02950.
(4) Pantetheine 4'-phosphate <=> Dephospho-CoA. ATP + Pantetheine 4'-phosphate <=> Diphosphate + Dephospho-CoA (R03035, EC 2.7.7.3). Catalysed by pantetheine-phosphate adenylyltransferase: BI317_10195.
(5) Dephospho-CoA <=> CoA. ATP + Dephospho-CoA <=> ADP + CoA (R00130, EC 2.7.1.24). Catalysed by dephospho-CoA kinase: BI317_18175.

## Biotin biosynthesis, pimeloyl-ACP/CoA => biotin (module M00123, complete in this genome)
(1) Pimeloyl-[acyl-carrier protein] <=> 8-Amino-7-oxononanoate. Pimeloyl-[acyl-carrier protein] + L-Alanine <=> 8-Amino-7-oxononanoate + Acyl-carrier protein + CO2 (R10124, EC 2.3.1.47). Catalysed by 8-amino-7-oxononanoate synthase: BI317_21940.
(2) New starting compound: Pimeloyl-CoA <=> 8-Amino-7-oxononanoate. Pimeloyl-CoA + L-Alanine <=> 8-Amino-7-oxononanoate + CoA + CO2 (R03210, EC 2.3.1.47). Catalysed by 8-amino-7-oxononanoate synthase: BI317_21940.
(3) 8-Amino-7-oxononanoate <=> 7,8-Diaminononanoate. S-Adenosyl-L-methionine + 8-Amino-7-oxononanoate <=> S-Adenosyl-4-methylthio-2-oxobutanoate + 7,8-Diaminononanoate (R03231, EC 2.6.1.62). Catalysed by adenosylmethionine---8-amino-7-oxononanoate aminotransferase: BI317_17275.
(4) 7,8-Diaminononanoate <=> Dethiobiotin. ATP + 7,8-Diaminononanoate + CO2 <=> ADP + Orthophosphate + Dethiobiotin (R03182, EC 6.3.3.3). Catalysed by dethiobiotin synthetase: BI317_03995.
(5) Dethiobiotin <=> Biotin. Dethiobiotin + Sulfur donor + 2 S-Adenosyl-L-methionine + 2 e- + 2 H+ <=> Biotin + 2 L-Methionine + 2 5'-Deoxyadenosine (R01078, EC 2.8.1.6). Catalysed by biotin synthase: BI317_21935.

## Galactonate degradation, De Ley-Doudoroff pathway, galactonate => glycerate-3P (module M00552, complete in this genome)
(1) D-Galactonate <=> 2-Dehydro-3-deoxy-D-galactonate. D-Galactonate <=> 2-Dehydro-3-deoxy-D-galactonate + H2O (R03033, EC 4.2.1.6). Catalysed by galactonate dehydratase: BI317_14255.
(2) 2-Dehydro-3-deoxy-D-galactonate <=> 2-Dehydro-3-deoxy-6-phospho-D-galactonate. ATP + 2-Dehydro-3-deoxy-D-galactonate <=> ADP + 2-Dehydro-3-deoxy-6-phospho-D-galactonate (R03387, EC 2.7.1.58). Catalysed by 2-dehydro-3-deoxygalactonokinase: BI317_14265.
(3) 2-Dehydro-3-deoxy-6-phospho-D-galactonate <=> D-Glyceraldehyde 3-phosphate. 2-Dehydro-3-deoxy-6-phospho-D-galactonate <=> Pyruvate + D-Glyceraldehyde 3-phosphate (R01064, EC 4.1.2.21). Catalysed by 2-dehydro-3-deoxyphosphogalactonate aldolase: BI317_14250.
(4) D-Glyceraldehyde 3-phosphate <=> 3-Phospho-D-glyceroyl phosphate. Reaction R01061 (BI317_18845), as in step 6 of module M00001.
(5) 3-Phospho-D-glyceroyl phosphate <=> 3-Phospho-D-glycerate. Reaction R01512 (BI317_18825), as in step 7 of module M00001.

## Molybdenum cofactor biosynthesis, GTP => molybdenum cofactor (module M00880, complete in this genome)
(1) GTP <=> (8S)-3',8-Cyclo-7,8-dihydroguanosine 5'-triphosphate. GTP + S-Adenosyl-L-methionine + Reduced acceptor <=> (8S)-3',8-Cyclo-7,8-dihydroguanosine 5'-triphosphate + 5'-Deoxyadenosine + L-Methionine + Acceptor (R09394, EC 4.1.99.22). Catalysed by GTP 3',8-cyclase: BI317_06450.
(2) (8S)-3',8-Cyclo-7,8-dihydroguanosine 5'-triphosphate <=> Precursor Z. (8S)-3',8-Cyclo-7,8-dihydroguanosine 5'-triphosphate + H2O <=> Precursor Z + Diphosphate (R11372, EC 4.6.1.17). Catalysed by cyclic pyranopterin monophosphate synthase: BI317_06455.
(3) Precursor Z <=> Molybdopterin. Precursor Z + 2 Thiocarboxy-[sulfur-carrier protein] <=> Molybdopterin + 2 Sulfur-carrier protein (R09395, EC 2.8.1.12). Catalysed by molybdopterin synthase catalytic subunit: BI317_06465.
(4) Molybdopterin <=> Adenylated molybdopterin. ATP + Molybdopterin <=> Diphosphate + Adenylated molybdopterin (R09726, EC 2.7.7.75). Catalysed by molybdopterin adenylyltransferase: BI317_05500.
(5) Adenylated molybdopterin <=> Molybdoenzyme molybdenum cofactor. Adenylated molybdopterin + Molybdate <=> Molybdoenzyme molybdenum cofactor + AMP + H2O (R09735, EC 2.10.1.1). Catalysed by molybdopterin molybdotransferase: BI317_12650, BI317_12675.

## Methionine degradation (module M00035, complete in this genome)
(1) L-Methionine <=> S-Adenosyl-L-methionine. Reaction R00177 (BI317_04915), as in step 1 of module M00034.
(2) S-Adenosyl-L-methionine <=> S-Adenosyl-L-homocysteine. S-Adenosyl-L-methionine + DNA cytosine <=> S-Adenosyl-L-homocysteine + 5-Methylcytosine in DNA (R04858, EC 2.1.1.37). Catalysed by DNA (cytosine-5)-methyltransferase 1: BI317_16025, BI317_20795, BI317_23200.
(3) S-Adenosyl-L-homocysteine <=> L-Homocysteine. S-Adenosyl-L-homocysteine + H2O <=> Adenosine + L-Homocysteine (R00192, EC 3.13.2.1). Catalysed by adenosylhomocysteinase: BI317_04870.
(4) L-Serine + L-Homocysteine <=> L-Cystathionine. L-Serine + L-Homocysteine <=> L-Cystathionine + H2O (R01290, EC 4.2.1.22). Catalysed by cystathionine beta-synthase: BI317_04060.

## Adenine ribonucleotide biosynthesis, IMP => ADP,ATP (module M00049, complete in this genome)
(1) IMP <=> N6-(1,2-Dicarboxyethyl)-AMP. GTP + IMP + L-Aspartate <=> GDP + Orthophosphate + N6-(1,2-Dicarboxyethyl)-AMP (R01135, EC 6.3.4.4). Catalysed by adenylosuccinate synthase: BI317_06730.
(2) N6-(1,2-Dicarboxyethyl)-AMP <=> AMP. N6-(1,2-Dicarboxyethyl)-AMP <=> Fumarate + AMP (R01083, EC 4.3.2.2). Catalysed by adenylosuccinate lyase: BI317_15535.
(3) AMP <=> ADP. ATP + AMP <=> 2 ADP (R00127, EC 2.7.4.3). Catalysed by adenylate kinase: BI317_19290.
(4) ADP <=> ATP. ATP + NDP <=> ADP + Nucleoside triphosphate (R00331, EC 2.7.4.6). Catalysed by nucleoside-diphosphate kinase: BI317_12710.

## CMP-KDO biosynthesis, ribulose-5P => CMP-KDO (module M00063, complete in this genome)
(1) D-Ribulose 5-phosphate <=> D-Arabinose 5-phosphate. D-Arabinose 5-phosphate <=> D-Ribulose 5-phosphate (R01530, EC 5.3.1.13). Catalysed by arabinose-5-phosphate isomerase: BI317_11150.
(2) D-Arabinose 5-phosphate <=> 3-Deoxy-D-manno-octulosonate 8-phosphate. 3-Deoxy-D-manno-octulosonate 8-phosphate + Orthophosphate <=> Phosphoenolpyruvate + D-Arabinose 5-phosphate + H2O (R03254, EC 2.5.1.55). Catalysed by 2-dehydro-3-deoxyphosphooctonate aldolase (KDO 8-P synthase): BI317_14495.
(3) 3-Deoxy-D-manno-octulosonate 8-phosphate <=> 3-Deoxy-D-manno-octulosonate. 3-Deoxy-D-manno-octulosonate 8-phosphate + H2O <=> 3-Deoxy-D-manno-octulosonate + Orthophosphate (R03350, EC 3.1.3.45). Catalysed by 3-deoxy-D-manno-octulosonate 8-phosphate phosphatase (KDO 8-P phosphatase): BI317_11145.
(4) 3-Deoxy-D-manno-octulosonate <=> CMP-3-deoxy-D-manno-octulosonate. CTP + 3-Deoxy-D-manno-octulosonate <=> Diphosphate + CMP-3-deoxy-D-manno-octulosonate (R03351, EC 2.7.7.38). Catalysed by 3-deoxy-manno-octulosonate cytidylyltransferase (CMP-KDO synthetase): BI317_12070.

## Assimilatory sulfate reduction, sulfate => H2S (module M00176, complete in this genome)
(1) Sulfate <=> Adenylyl sulfate. ATP + Sulfate <=> Diphosphate + Adenylyl sulfate (R00529, EC 2.7.7.4). Catalysed by bifunctional enzyme CysN/CysC: BI317_18730; sulfate adenylyltransferase subunit 2: BI317_18735.
(2) Adenylyl sulfate <=> 3'-Phosphoadenylyl sulfate. ATP + Adenylyl sulfate <=> ADP + 3'-Phosphoadenylyl sulfate (R00509, EC 2.7.1.25). Catalysed by bifunctional enzyme CysN/CysC: BI317_18730.
(3) 3'-Phosphoadenylyl sulfate <=> Sulfite. Thioredoxin + 3'-Phosphoadenylyl sulfate <=> Thioredoxin disulfide + Sulfite + Adenosine 3',5'-bisphosphate (R02021, EC 1.8.4.8). Catalysed by phosphoadenosine phosphosulfate reductase: BI317_18750.
(4) Sulfite <=> Hydrogen sulfide. Hydrogen sulfide + 3 NADP+ + 3 H2O <=> Sulfite + 3 NADPH + 3 H+ (R00858, EC 1.8.1.2). Catalysed by sulfite reductase (NADPH) flavoprotein alpha-component: BI317_02465, BI317_15025, BI317_18740; sulfite reductase (NADPH) hemoprotein beta-component: BI317_18745.

## Glycine cleavage system (module M00621, complete in this genome)
(1) Glycine + Lipoylprotein <=> [Protein]-S8-aminomethyldihydrolipoyllysine + CO2 (R03425, EC 1.4.4.2). Catalysed by glycine cleavage system P protein (glycine dehydrogenase): BI317_07065.
(2) [Protein]-S8-aminomethyldihydrolipoyllysine + Tetrahydrofolate <=> Dihydrolipoylprotein + 5,10-Methylenetetrahydrofolate + Ammonia (R04125, EC 2.1.2.10). Catalysed by glycine cleavage system T protein (aminomethyltransferase): BI317_17250.
(3) Dihydrolipoylprotein <=> Lipoylprotein. Dihydrolipoylprotein + NAD+ <=> Lipoylprotein + NADH + H+ (R03815, EC 1.8.1.4). Catalysed by dihydrolipoyl dehydrogenase: BI317_03780, BI317_15570.
(4) From the substrate of step 2: Glycine + Tetrahydrofolate <=> Ammonia + 5,10-Methylenetetrahydrofolate. Glycine + Tetrahydrofolate + NAD+ <=> 5,10-Methylenetetrahydrofolate + Ammonia + CO2 + NADH + H+ (R01221, EC 1.4.1.27). Catalysed by glycine cleavage system P protein (glycine dehydrogenase): BI317_07065; dihydrolipoyl dehydrogenase: BI317_03780, BI317_15570; glycine cleavage system T protein (aminomethyltransferase): BI317_17250; glycine cleavage system H protein: BI317_17245.

## Leucine biosynthesis, 2-oxoisovalerate => 2-oxoisocaproate (module M00432, complete in this genome)
(1) 3-Methyl-2-oxobutanoic acid + Acetyl-CoA <=> alpha-Isopropylmalate. alpha-Isopropylmalate + CoA <=> Acetyl-CoA + 3-Methyl-2-oxobutanoic acid + H2O (R01213, EC 2.3.3.13). Catalysed by 2-isopropylmalate synthase: BI317_19390.
(2) alpha-Isopropylmalate => (2R,3S)-3-Isopropylmalate. alpha-Isopropylmalate <=> 2-Isopropylmaleate + H2O (R03968, EC 4.2.1.33). Catalysed by 3-isopropylmalate/(R)-2-methylmalate dehydratase large subunit: BI317_19410; 3-isopropylmalate/(R)-2-methylmalate dehydratase small subunit: BI317_19405. Then: (2R,3S)-3-Isopropylmalate <=> 2-Isopropylmaleate + H2O (R04001, EC 4.2.1.33). Catalysed by 3-isopropylmalate/(R)-2-methylmalate dehydratase large subunit: BI317_19410; 3-isopropylmalate/(R)-2-methylmalate dehydratase small subunit: BI317_19405.
(3) (2R,3S)-3-Isopropylmalate <=> 4-Methyl-2-oxopentanoate. (2R,3S)-3-Isopropylmalate + NAD+ <=> (2S)-2-Isopropyl-3-oxosuccinate + NADH + H+ (R04426, EC 1.1.1.85). Catalysed by 3-isopropylmalate dehydrogenase: BI317_19395. Then: 4-Methyl-2-oxopentanoate + CO2 <=> (2S)-2-Isopropyl-3-oxosuccinate (R01652). Non-enzymatic.

## Fatty acid biosynthesis, initiation (module M00082, complete in this genome)
(1) Acetyl-CoA <=> Malonyl-CoA. ATP + Acetyl-CoA + HCO3- <=> ADP + Orthophosphate + Malonyl-CoA (R00742, EC 6.4.1.2). Catalysed by acetyl-CoA carboxylase, biotin carboxylase subunit: BI317_21085; acetyl-CoA carboxylase carboxyl transferase subunit alpha: BI317_08250; acetyl-CoA carboxylase carboxyl transferase subunit beta: BI317_09075; acetyl-CoA carboxylase biotin carboxyl carrier protein: BI317_21075.
(2) Malonyl-CoA <=> Malonyl-[acyl-carrier protein]. Malonyl-CoA + Acyl-carrier protein <=> CoA + Malonyl-[acyl-carrier protein] (R01626, EC 2.3.1.39). Catalysed by [acyl-carrier-protein] S-malonyltransferase: BI317_06560, BI317_20855.
(3) From the substrate of step 1: Acetyl-CoA <=> Acetyl-[acyl-carrier protein]. Reaction R01624. No gene is listed for this step.
(4) Acetyl-[acyl-carrier protein] + Malonyl-[acyl-carrier protein] <=> Acetoacetyl-[acp]. Reaction R04355 (BI317_02210, BI317_03955, BI317_06575), as in step 1 of module M00083.
Alternative to steps 3-4: Acetyl-CoA + Malonyl-[acyl-carrier protein] <=> Acetoacetyl-[acp]. Acetyl-CoA + Malonyl-[acyl-carrier protein] <=> Acetoacetyl-[acp] + CoA + CO2 (R10707, EC 2.3.1.180). Catalysed by 3-oxoacyl-[acyl-carrier-protein] synthase III: BI317_06550, BI317_09600, BI317_12995.

## dTDP-L-Rha biosynthesis, Glc-1P => dTDP-L-Rha (module M00793, complete in this genome)
(1) D-Glucose 1-phosphate <=> dTDP-glucose. dTTP + D-Glucose 1-phosphate <=> Diphosphate + dTDP-glucose (R02328, EC 2.7.7.24). Catalysed by glucose-1-phosphate thymidylyltransferase: BI317_04160.
(2) dTDP-glucose <=> dTDP-4-oxo-6-deoxy-D-glucose. dTDP-glucose <=> dTDP-4-oxo-6-deoxy-D-glucose + H2O (R06513, EC 4.2.1.46). Catalysed by dTDP-glucose 4,6-dehydratase: BI317_04155.
(3) dTDP-4-oxo-6-deoxy-D-glucose <=> dTDP-4-dehydro-beta-L-rhamnose (R06514, EC 5.1.3.13). Catalysed by dTDP-4-dehydrorhamnose 3,5-epimerase: BI317_04165, BI317_12580.
(4) dTDP-4-dehydro-beta-L-rhamnose <=> dTDP-L-rhamnose. dTDP-L-rhamnose + NADP+ <=> dTDP-4-dehydro-beta-L-rhamnose + NADPH + H+ (R02777, EC 1.1.1.133). Catalysed by dTDP-4-dehydrorhamnose reductase: BI317_04170.

## Lipoic acid biosynthesis, plants and bacteria, octanoyl-ACP => dihydrolipoyl-E2/H (module M00881, complete in this genome)
(1) Octanoyl-[acp] <=> [Lipoyl-carrier protein E2]-N6-octanoyl-L-lysine. Octanoyl-[acp] + Lipoyl-carrier protein E2 <=> [Lipoyl-carrier protein E2]-N6-octanoyl-L-lysine + Acyl-carrier protein (R12427, EC 2.3.1.181). Catalysed by lipoyl(octanoyl) transferase: BI317_20135.
(2) [Lipoyl-carrier protein E2]-N6-octanoyl-L-lysine <=> Enzyme N6-(dihydrolipoyl)lysine. [Lipoyl-carrier protein E2]-N6-octanoyl-L-lysine + [Fe-S] cluster scaffold protein carrying a [4Fe-4S]2+ cluster + 2 S-Adenosyl-L-methionine + 2 Reduced [2Fe-2S] ferredoxin + 8 H+ <=> Enzyme N6-(dihydrolipoyl)lysine + [Fe-S] cluster scaffold protein + 2 Hydrogen sulfide + 4 Fe2+ + 2 L-Methionine + 2 5'-Deoxyadenosine + 2 Oxidized [2Fe-2S] ferredoxin (R12423, EC 2.8.1.8). Catalysed by lipoyl synthase: BI317_20130.
(3) From the substrate of step 1: Octanoyl-[acp] <=> [Glycine cleavage system H]-N6-octanoyl-L-lysine. Octanoyl-[acp] + Glycine cleavage system H <=> [Glycine cleavage system H]-N6-octanoyl-L-lysine + Acyl-carrier protein (R12428, EC 2.3.1.181). Catalysed by lipoyl(octanoyl) transferase: BI317_20135.
(4) [Glycine cleavage system H]-N6-octanoyl-L-lysine <=> Dihydrolipoylprotein. [Glycine cleavage system H]-N6-octanoyl-L-lysine + [Fe-S] cluster scaffold protein carrying a [4Fe-4S]2+ cluster + 2 S-Adenosyl-L-methionine + 2 Reduced [2Fe-2S] ferredoxin + 8 H+ <=> Dihydrolipoylprotein + [Fe-S] cluster scaffold protein + 2 Hydrogen sulfide + 4 Fe2+ + 2 L-Methionine + 2 5'-Deoxyadenosine + 2 Oxidized [2Fe-2S] ferredoxin (R12424, EC 2.8.1.8). Catalysed by lipoyl synthase: BI317_20130.

## Hydroxyproline degradation, trans-4-hydroxy-L-proline => 2-oxoglutarate (module M00948, complete in this genome)
(1) Hydroxyproline <=> cis-4-Hydroxy-D-proline (R03296, EC 5.1.1.8). Catalysed by 4-hydroxyproline epimerase: BI317_10040.
(2) cis-4-Hydroxy-D-proline <=> 1-Pyrroline-4-hydroxy-2-carboxylate. cis-4-Hydroxy-D-proline + Acceptor <=> 1-Pyrroline-4-hydroxy-2-carboxylate + Reduced acceptor (R11428, EC 1.5.99.-). Catalysed by D-hydroxyproline dehydrogenase subunit beta: BI317_10045; D-hydroxyproline dehydrogenase subunit alpha: BI317_10055; D-hydroxyproline dehydrogenase subunit gamma: BI317_10050.
(3) 1-Pyrroline-4-hydroxy-2-carboxylate <=> 2,5-Dioxopentanoate. 1-Pyrroline-4-hydroxy-2-carboxylate + H2O <=> 2,5-Dioxopentanoate + Ammonia (R02280, EC 3.5.4.22). Catalysed by 1-pyrroline-4-hydroxy-2-carboxylate deaminase: BI317_10060.
(4) 2,5-Dioxopentanoate <=> 2-Oxoglutarate. 2,5-Dioxopentanoate + NADP+ + H2O <=> 2-Oxoglutarate + NADPH + H+ (R00264, EC 1.2.1.26, 1.2.1.3). Catalysed by aldehyde dehydrogenase (NAD+): BI317_05230; 2,5-dioxopentanoate dehydrogenase: BI317_10065.

## UDP-MurNAc biosynthesis, anhMurNAc => UDP-MurNAc (module M00996, complete in this genome)
(1) 1,6-Anhydro-N-acetyl-beta-muramate <=> N-Acetylmuramic acid 6-phosphate. ATP + 1,6-Anhydro-N-acetyl-beta-muramate + H2O <=> ADP + N-Acetylmuramic acid 6-phosphate (R12755, EC 2.7.1.170). Catalysed by anhydro-N-acetylmuramic acid kinase: BI317_03025.
(2) N-Acetylmuramic acid 6-phosphate <=> N-Acetylmuramate. N-Acetylmuramic acid 6-phosphate + H2O <=> N-Acetylmuramate + Orthophosphate (R11785, EC 3.1.3.105). Catalysed by N-acetyl-D-muramate 6-phosphate phosphatase: BI317_11280.
(3) N-Acetylmuramate <=> N-Acetylmuramic acid alpha-1-phosphate. N-Acetylmuramate + ATP <=> N-Acetylmuramic acid alpha-1-phosphate + ADP (R11024, EC 2.7.1.221). Catalysed by N-acetylmuramate 1-kinase: BI317_15050.
(4) N-Acetylmuramic acid alpha-1-phosphate <=> UDP-N-acetylmuramate. N-Acetylmuramic acid alpha-1-phosphate + UTP <=> UDP-N-acetylmuramate + Diphosphate (R11025, EC 2.7.7.99). Catalysed by N-acetyl-alpha-D-muramate 1-phosphate uridylyltransferase: BI317_15055, BI317_25030.

## Phenylalanine biosynthesis, chorismate => phenylpyruvate => phenylalanine (module M00024, complete in this genome)
(1) Chorismate <=> Prephenate (R01715, EC 5.4.99.5). Catalysed by chorismate mutase: BI317_03835; chorismate mutase / prephenate dehydratase: BI317_16985.
(2) Prephenate <=> Phenylpyruvate. Prephenate <=> Phenylpyruvate + H2O + CO2 (R01373, EC 4.2.1.51, 4.2.1.91). Catalysed by cyclohexadienyl dehydratase: BI317_20545; chorismate mutase / prephenate dehydratase: BI317_16985.
(3) Phenylpyruvate <=> L-Phenylalanine. L-Phenylalanine + 2-Oxoglutarate <=> Phenylpyruvate + L-Glutamate (R00694, EC 2.6.1.57, 2.6.1.9). Catalysed by histidinol-phosphate aminotransferase: BI317_13610, BI317_15115, BI317_19200; aromatic-amino-acid transaminase: BI317_00900.

## Proline biosynthesis, glutamate => proline (module M00015, complete in this genome)
(1) L-Glutamate <=> L-Glutamyl 5-phosphate. ATP + L-Glutamate <=> ADP + L-Glutamyl 5-phosphate (R00239, EC 2.7.2.11). Catalysed by glutamate 5-kinase: BI317_11445.
(2) L-Glutamyl 5-phosphate <=> L-Glutamate 5-semialdehyde. L-Glutamate 5-semialdehyde + Orthophosphate + NADP+ <=> L-Glutamyl 5-phosphate + NADPH + H+ (R03313, EC 1.2.1.41). Catalysed by glutamate-5-semialdehyde dehydrogenase: BI317_11450.
(3) L-Glutamate 5-semialdehyde <=> (S)-1-Pyrroline-5-carboxylate. L-Glutamate 5-semialdehyde <=> (S)-1-Pyrroline-5-carboxylate + H2O (R03314). Non-enzymatic.
(4) (S)-1-Pyrroline-5-carboxylate <=> L-Proline. L-Proline + NADP+ <=> (S)-1-Pyrroline-5-carboxylate + NADPH + H+ (R01251, EC 1.5.1.2). Catalysed by pyrroline-5-carboxylate reductase: BI317_14915.

## Betaine biosynthesis, choline => betaine (module M00555, complete in this genome)
(1) Choline <=> Betaine aldehyde. Choline + Acceptor <=> Betaine aldehyde + Reduced acceptor (R01025, EC 1.1.99.1). Catalysed by choline dehydrogenase: BI317_19865.
(2) Betaine aldehyde <=> Betaine. Betaine aldehyde + NAD+ + H2O <=> Betaine + NADH + 2 H+ (R02565, EC 1.2.1.8). Catalysed by betaine-aldehyde dehydrogenase: BI317_19860. Alternatively: Betaine aldehyde + NADP+ + H2O <=> Betaine + NADPH + 2 H+ (R02566, EC 1.2.1.8). Catalysed by betaine-aldehyde dehydrogenase: BI317_19860.

## Assimilatory nitrate reduction, nitrate => ammonia (module M00531, complete in this genome)
(1) Nitrate <=> Nitrite. Nitrite + Acceptor + H2O <=> Nitrate + Reduced acceptor (R00798, EC 1.7.99.-). Catalysed by assimilatory nitrate reductase catalytic subunit: BI317_12600.
(2) Nitrite <=> Ammonia. Ammonia + 3 NAD+ + 2 H2O <=> Nitrite + 3 NADH + 3 H+ (R00787, EC 1.7.1.4). Catalysed by nitrite reductase [NAD(P)H] small subunit: BI317_12605; nitrite reductase [NAD(P)H] large subunit: BI317_12610. Alternatively: Ammonia + 3 NADP+ + 2 H2O <=> Nitrite + 3 NADPH + 3 H+ (R00789, EC 1.7.1.4). Catalysed by nitrite reductase [NAD(P)H] small subunit: BI317_12605; nitrite reductase [NAD(P)H] large subunit: BI317_12610.

## Phosphatidylcholine (PC) biosynthesis, PE => PC (module M00091, complete in this genome)
(1) Phosphatidylethanolamine <=> Phosphatidyl-N-methylethanolamine. S-Adenosyl-L-methionine + Phosphatidylethanolamine <=> S-Adenosyl-L-homocysteine + Phosphatidyl-N-methylethanolamine (R02056, EC 2.1.1.17). Catalysed by phosphatidylethanolamine/phosphatidyl-N-methylethanolamine N-methyltransferase: BI317_00470.
(2) Phosphatidyl-N-methylethanolamine <=> Phosphatidyl-N-dimethylethanolamine. S-Adenosyl-L-methionine + Phosphatidyl-N-methylethanolamine <=> S-Adenosyl-L-homocysteine + Phosphatidyl-N-dimethylethanolamine (R03424, EC 2.1.1.71). Catalysed by phosphatidylethanolamine/phosphatidyl-N-methylethanolamine N-methyltransferase: BI317_00470.
(3) Phosphatidyl-N-dimethylethanolamine <=> Phosphatidylcholine. S-Adenosyl-L-methionine + Phosphatidyl-N-dimethylethanolamine <=> S-Adenosyl-L-homocysteine + Phosphatidylcholine (R01320, EC 2.1.1.71). Catalysed by phosphatidylethanolamine/phosphatidyl-N-methylethanolamine N-methyltransferase: BI317_00470.

## Phosphatidylethanolamine (PE) biosynthesis, PA => PS => PE (module M00093, complete in this genome)
(1) Phosphatidate <=> CDP-diacylglycerol. CTP + Phosphatidate <=> Diphosphate + CDP-diacylglycerol (R01799, EC 2.7.7.41). Catalysed by phosphatidate cytidylyltransferase: BI317_08305.
(2) CDP-diacylglycerol <=> Phosphatidylserine. CDP-diacylglycerol + L-Serine <=> CMP + Phosphatidylserine (R01800, EC 2.7.8.8). Catalysed by CDP-diacylglycerol---serine O-phosphatidyltransferase: BI317_04260, BI317_11835.
(3) Phosphatidylserine <=> Phosphatidylethanolamine. Phosphatidylserine <=> Phosphatidylethanolamine + CO2 (R02055, EC 4.1.1.65). Catalysed by phosphatidylserine decarboxylase: BI317_09000.

## GDP-Man biosynthesis, Fru-6P => GDP-Man (module M01000, complete in this genome)
(1) D-Fructose 6-phosphate <=> D-Mannose 6-phosphate. D-Mannose 6-phosphate <=> D-Fructose 6-phosphate (R00772, EC 5.3.1.8). Catalysed by mannose-1-phosphate guanylyltransferase / mannose-6-phosphate isomerase: BI317_04175.
(2) D-Mannose 6-phosphate <=> D-Mannose 1-phosphate (R01818, EC 5.4.2.8). Catalysed by phosphomannomutase / phosphoglucomutase: BI317_02960, BI317_04180.
(3) D-Mannose 1-phosphate <=> GDP-mannose. GTP + D-Mannose 1-phosphate <=> Diphosphate + GDP-mannose (R00885, EC 2.7.7.13). Catalysed by mannose-1-phosphate guanylyltransferase / mannose-6-phosphate isomerase: BI317_04175.

## GDP-6-deoxy-Tal biosynthesis, GDP-Man => GDP-6-deoxy-Tal (module M01019, complete in this genome)
(1) GDP-mannose <=> GDP-4-dehydro-6-deoxy-D-mannose. GDP-mannose <=> GDP-4-dehydro-6-deoxy-D-mannose + H2O (R00888, EC 4.2.1.47). Catalysed by GDPmannose 4,6-dehydratase: BI317_04105.
(2) GDP-4-dehydro-6-deoxy-D-mannose <=> GDP-6-deoxy-D-talose. GDP-6-deoxy-D-talose + NAD+ <=> GDP-4-dehydro-6-deoxy-D-mannose + NADH + H+ (R03396, EC 1.1.1.135). Catalysed by GDP-6-deoxy-D-talose 4-dehydrogenase: BI317_04110. Alternatively: GDP-6-deoxy-D-talose + NADP+ <=> GDP-4-dehydro-6-deoxy-D-mannose + NADPH + H+ (R03398, EC 1.1.1.135). Catalysed by GDP-6-deoxy-D-talose 4-dehydrogenase: BI317_04110.

## Glutathione biosynthesis, glutamate => glutathione (module M00118, complete in this genome)
(1) L-Glutamate <=> gamma-L-Glutamyl-L-cysteine. ATP + L-Glutamate + L-Cysteine <=> ADP + Orthophosphate + gamma-L-Glutamyl-L-cysteine (R00894, EC 6.3.2.2). Catalysed by glutamate---cysteine ligase: BI317_19825.
